Reactions with no subsystem in Turicimonas muris (part 2 of 2)
Subsystem of YL45 (AGStecher/OMM12-Resource), a genome-scale metabolic model of Turicimonas muris. It holds 316 reactions and 67 genes.

148. Dimethyl sulfide transport via diffusion (extracellular to periplasm)
   Methyl sulfide [cytosol] <-> Methyl sulfide [extracellular space]

149. ethanol transport via diffusion (extracellular to periplasm)
   Ethanol [cytosol] <-> Ethanol [extracellular space]

150. Glyceraldehyde transport via diffusion (extracellular to periplasm)
   D-Glyceraldehyde [cytosol] <-> D-Glyceraldehyde [extracellular space]

151. hydrogen peroxide transport via diffusion (external)
   H2O2 [cytosol] <-> H2O2 [extracellular space]

152. hydrogen transport via diffusion (extracellular to periplasm)
   H2 [cytosol] <-> H2 [extracellular space]

153. Indole transport via diffusion (extracellular to periplasm)
   indol [cytosol] <-> indol [extracellular space]

154. molybdate transport via diffusion (extracellular to periplasm)
   Molybdate [cytosol] <-> Molybdate [extracellular space]

155. nitrious oxide transport via diffusion (extracellular to periplasm)
   Nitrous oxide [cytosol] <-> Nitrous oxide [extracellular space]

156. nitric oxide transport via diffusion (extracellular to periplasm)
   NO [cytosol] <-> NO [extracellular space]

157. propanal transport via diffusion (extracellular to periplasm)
   Propanal [cytosol] <-> Propanal [extracellular space]

158. Trimethylamine N-oxide transport via diffusion (extracellular to periplasm)
   (CH3)3NO [cytosol] <-> (CH3)3NO [extracellular space]

159. Methane Transport
   Methane [extracellular space] <-> Methane [cytosol]

160. CO transporter via diffusion
   H+ [extracellular space] + CO [cytosol] <-> H+ [cytosol] + CO [extracellular space]

161. Methanol diffusion
   Methanol [extracellular space] <-> Methanol [cytosol]

162. methanol:NAD+ oxidoreductase, EC 1.1.1.244
   NAD + Methanol <-> H+ + NADH + Formaldehyde  (cytosol)

163. formaldehyde transport via diffusion (extracellular to periplasm)
   Formaldehyde [cytosol] <-> Formaldehyde [extracellular space]

164. Nitrogen exchange, diffusion
   N2 [extracellular space] <-> N2 [cytosol]

165. Ex16
   hn [extracellular space] <-> hn [cytosol]

166. TrnRxn_cpd03662
   n-Butanol [cytosol] <-> n-Butanol [extracellular space]

167. Acetone diffusion
   Acetone [cytosol] <-> Acetone [extracellular space]

168. rxn90023_c0
   1,3-Propanediol [cytosol] <-> 1,3-Propanediol [extracellular space]

169. ATP:dephospho-CoA 3'-phosphotransferase, EC 2.7.1.24
   ATP + Dephospho-CoA -> H+ + ADP + CoA  (cytosol)

170. carbonate hydro-lyase (carbon-dioxide-forming), EC 4.2.1.1
   H+ + H2CO3 <-> H2O + CO2  (cytosol)

171. Agmatine amidinohydrolase, EC 3.5.3.11
   H2O + Agmatine -> Urea + Putrescine  (cytosol)

172. putrescine transport in via proton antiport, irreversible
   Putrescine [cytosol] + H+ [extracellular space] -> H+ [cytosol] + Putrescine [extracellular space]

173. putrescine transport via ABC system, EC 3.6.3.31
   H2O [cytosol] + ATP [cytosol] + Putrescine [extracellular space] -> Phosphate [cytosol] + H+ [cytosol] + ADP [cytosol] + Putrescine [cytosol]
   Genes: QQQ95675_1

174. carboxyspermidine:NADP+ oxidoreductase, EC 1.5.1.-, 1.5.1.43
   H+ + NADPH + Putrescine + L-Aspartate4-semialdehyde <-> H2O + NADP + (2S)-2-amino-5-[(3-aminopropyl)amino]pentanoate  (cytosol)

175. carboxyspermidine carboxy-lyase (spermidine-forming), EC 4.1.1.-, 4.1.1.96
   H+ + (2S)-2-amino-5-[(3-aminopropyl)amino]pentanoate -> CO2 + Spermidine  (cytosol)

176. spermidine transport in via proton antiport
   Spermidine [cytosol] + H+ [extracellular space] -> H+ [cytosol] + Spermidine [extracellular space]

177. spermidine transport via ABC system, EC 3.6.3.31
   H2O [cytosol] + ATP [cytosol] + Spermidine [extracellular space] -> Phosphate [cytosol] + H+ [cytosol] + ADP [cytosol] + Spermidine [cytosol]
   Genes: QQQ95675_1

178. Transport of putrescine, extracellular
   Putrescine [extracellular space] + H+ [extracellular space] -> H+ [cytosol] + Putrescine [cytosol]

179. dTTP:alpha-D-glucose-1-phosphate thymidylyltransferase, EC 2.7.7.24
   Glucose-1-phosphate + TTP <-> PPi + dTDPglucose  (cytosol)

180. dTDP-4-dehydro-6-deoxy-D-glucose 3,5-epimerase, EC 5.1.3.13
   dTDP-4-oxo-6-deoxy-D-glucose <-> dTDP-4-oxo-L-rhamnose  (cytosol)

181. dTDP-6-deoxy-L-mannose:NADP+ 4-oxidoreductase, EC 1.1.1.133
   NADP + dTDP-rhamnose <-> H+ + NADPH + dTDP-4-oxo-L-rhamnose  (cytosol)

182. ATP:nicotinamide-nucleotide adenylyltransferase, EC 2.7.7.18
   ATP + Nicotinate ribonucleotide <-> PPi + Deamido-NAD  (cytosol)

183. (S)-3-Hydroxyhexadecanoyl-CoA hydro-lyase, EC 4.2.1.74
   (S)-3-Hydroxyhexadecanoyl-CoA <-> H2O + (2E)-Hexadecenoyl-CoA  (cytosol)

184. D-glycero-beta-D-manno-heptose 1,7-bisphosphate 7-phosphohydrolase, EC 3.1.3.82
   H2O + D-Glycero-D-manno-heptose1-7-bisphosphate -> Phosphate + D-Glycero-D-manno-heptose1-phosphate  (cytosol)

185. ATP:D-glycero-beta-D-manno-heptose 1-phosphate adenylyltransferase, EC 2.7.7.70
   ATP + D-Glycero-D-manno-heptose1-phosphate <-> PPi + ADP-D-glycero-D-manno-heptose  (cytosol)

186. Riboflavin permease
   Riboflavin [extracellular space] <-> Riboflavin [cytosol]

187. b-ketoacyl synthetase (Iso-C17:0)
   17 H+ + 12 NADPH + 6 Malonyl-CoA + Isovaleryl-CoA -> 5 H2O + 6 CO2 + 12 NADP + 7 CoA + fa11  (cytosol)

188. b-ketoacyl synthetase (Anteiso-C17:0)
   17 H+ + 12 NADPH + 6 Malonyl-CoA + 2-Methylbutyryl-CoA -> 5 H2O + 6 CO2 + 12 NADP + 7 CoA + fa12  (cytosol)

189. TYRt6, EC 2.A.3.1.-
   H+ [extracellular space] + L-Tyrosine [extracellular space] <-> H+ [cytosol] + L-Tyrosine [cytosol]

190. PHEt6, EC 2.A.3.1.-
   H+ [extracellular space] + L-Phenylalanine [extracellular space] <-> H+ [cytosol] + L-Phenylalanine [cytosol]

191. INSt2r
   H+ [extracellular space] + Inosine [extracellular space] <-> H+ [cytosol] + Inosine [cytosol]

192. ATP:inosine 5'-phosphotransferase, EC 2.7.1.73
   ATP + Inosine -> H+ + ADP + IMP  (cytosol)

193. L-tryptophan transport in via proton symport, EC 2.A.3.1.-
   H+ [extracellular space] + L-Tryptophan [extracellular space] <-> H+ [cytosol] + L-Tryptophan [cytosol]

194. Pantothenate sodium symporter (periplasm)
   Na+ [extracellular space] + PAN [extracellular space] <-> PAN [cytosol] + Na+ [cytosol]

195. ATP:pantothenate 4'-phosphotransferase, EC 2.7.1.33
   ATP + PAN -> H+ + ADP + 4-phosphopantothenate  (cytosol)

196. fatty-acyl-ACP synthase (n-C12:0ACP), mitochondrial
   3 H+ + 2 NADPH + Decanoyl-ACP + Malonyl-acyl-carrierprotein- -> H2O + CO2 + 2 NADP + Dodecanoyl-ACP + ACP  (cytosol)

197. Endotoxin Synthesis (lauroyl transferase), EC 2.3.1.-, 2.3.1.241
   kdo2-lipid iva + Dodecanoyl-ACP -> ACP + Lauroyl-KDO2-lipid IV(A)  (cytosol)

198. Endotoxin Synthesis (myristoyl transferase), EC 2.3.1.-
   Myristoyl-ACP + Lauroyl-KDO2-lipid IV(A) -> ACP + kdo2-lipid a  (cytosol)

199. heptosyltransferase I (LPS core synthesis), EC 2.4.-.-
   ADP-L-glycero-D-manno-heptose + kdo2-lipid a -> ADP + heptosyl-kdo2-lipidA  (cytosol)

200. heptosyltransferase II (LPS core synthesis), EC 2.-.-.-
   ADP-L-glycero-D-manno-heptose + heptosyl-kdo2-lipidA <-> ADP + heptosyl-heptosyl-kdo2-lipidA  (cytosol)

201. LPS heptose kinase I (LPS core synthesis)
   ATP + heptosyl-heptosyl-kdo2-lipidA -> H+ + ADP + phospho-heptosyl-heptosyl-kdo2-lipidA  (cytosol)

202. heptosyltransferase III (LPS core synthesis)
   ADP-L-glycero-D-manno-heptose + phospho-heptosyl-heptosyl-kdo2-lipidA <-> ADP + heptosyl-phospho-heptosyl-heptosyl-kdo2-lipidA  (cytosol)

203. LPS heptose kinase II (LPS core synthesis)
   ATP + heptosyl-phospho-heptosyl-heptosyl-kdo2-lipidA -> H+ + ADP + phospho-heptosyl-phospho-heptosyl-heptosyl-kdo2-lipidA  (cytosol)

204. 3-deoxy-D-manno-octulosonic acid transferase III (LPS core biosynthesis)
   CMP-KDO + phospho-heptosyl-phospho-heptosyl-heptosyl-kdo2-lipidA -> H+ + CMP + kdo-phospho-heptosyl-phospho-heptosyl-heptosyl-kdo2-lipidA  (cytosol)

205. rhamnosyltransferase I (LPS core biosynthesis)
   4 H+ + dTDP-rhamnose + kdo-phospho-heptosyl-phospho-heptosyl-heptosyl-kdo2-lipidA -> dTDP + inner core oligosaccharide lipid A  (cytosol)

206. glucosyltransferase I (LPS core synthesis)
   UDP-glucose + inner core oligosaccharide lipid A -> 4 H+ + UDP + glucosyl-inner core oligosaccharide lipid A  (cytosol)

207. galactosyltransferase I (LPS core synthesis)
   UDP-glucose + glucosyl-inner core oligosaccharide lipid A <-> UDP + galactosyl-glucosyl-inner core oligosaccharide lipid A  (cytosol)

208. glucosyltransferase II (LPS core synthesis)
   UDP-glucose + galactosyl-glucosyl-inner core oligosaccharide lipid A <-> UDP + glucosyl-galactosyl-glucosyl-inner core oligosaccharide lipid A  (cytosol)

209. glucosyltransferase III (LPS core synthesis)
   UDP-glucose + glucosyl-galactosyl-glucosyl-inner core oligosaccharide lipid A <-> UDP + glucosyl-glucosyl-galactosyl-glucosyl-inner core oligosaccharide lipid A  (cytosol)

210. heptosyltransferase IV (LPS core synthesis)
   ADP-L-glycero-D-manno-heptose + glucosyl-glucosyl-galactosyl-glucosyl-inner core oligosaccharide lipid A <-> ADP + core oligosaccharide lipid A  (cytosol)

211. acyl-CoA:sn-glycerol-3-phosphate 1-O-acyltransferase, EC 2.3.1.15
   Glycerol-3-phosphate + strcoa -> CoA + 1-octadecanoyl-sn-glycerol 3-phosphate  (cytosol)

212. stearoyl-1-acylglycerol-3-phosphate O-acyltransferase, EC 2.3.1.51
   H+ + strcoa + 1-octadecanoyl-sn-glycerol 3-phosphate -> CoA + 1,2-dioctadecanoyl-sn-glycerol 3-phosphate  (cytosol)

213. CDP-diacylglycerol synthetase (n-C18:0), EC 2.7.7.41
   CTP + 1,2-dioctadecanoyl-sn-glycerol 3-phosphate -> PPi + H+ + CDP-1,2-dioctadecanoylglycerol  (cytosol)

214. Phosphatidylglycerol synthase (n-C18:0), EC 2.7.8.5
   Glycerol-3-phosphate + CDP-1,2-dioctadecanoylglycerol -> CMP + Phosphatidylglycerophosphate dioctadecanoyl  (cytosol)

215. phosphatidylglycerol phosphate phosphatase (n-C18:0), EC 3.1.3.27
   H2O + Phosphatidylglycerophosphate dioctadecanoyl -> Phosphate + H+ + Phosphatidylglycerol dioctadecanoyl  (cytosol)

216. stearoyl-cardiolipin synthase
   2 Phosphatidylglycerol dioctadecanoyl <-> Glycerol + Stearoylcardiolipin (B. subtilis)  (cytosol)

217. isoheptadecanoyl-cardiolipin synthase
   2 Diisoheptadecanoylphosphatidylglycerol <-> Glycerol + Isoheptadecanoylcardiolipin (B. subtilis)  (cytosol)

218. anteisoheptadecanoyl-cardiolipin synthase
   2 Dianteisoheptadecanoylphosphatidylglycerol <-> Glycerol + Anteisoheptadecanoylcardiolipin (B. subtilis)  (cytosol)

219. glycerol:NAD+ 2-oxidoreductase, EC 1.1.1.6
   NAD + Glycerol <-> H+ + NADH + Glycerone  (cytosol)

220. isoheptadecanoyl-glycerol-3-phosphate O-acyltransferase, EC 2.3.1.15
   Glycerol-3-phosphate + fa11coa -> CoA + 1-isoheptadecanoyl-sn-glycerol 3-phosphate  (cytosol)

221. isoheptadecanoyl-1-acylglycerol-3-phosphate O-acyltransferase, EC 2.3.1.51
   fa11coa + 1-isoheptadecanoyl-sn-glycerol 3-phosphate -> H+ + CoA + 1,2-diisoheptadecanoyl-sn-glycerol 3-phosphate  (cytosol)

222. isoheptadecanoyl-phosphatidate cytidylyltransferase, EC 2.7.7.41
   CTP + 1,2-diisoheptadecanoyl-sn-glycerol 3-phosphate <-> PPi + H+ + CDP-1,2-diisoheptadecanoylglycerol  (cytosol)

223. isoheptadecanoyl-CDPdiacylglycerol:sn-glycerol-3-phosphate 3-phosphatidyltransferase, EC 2.7.8.5
   Glycerol-3-phosphate + CDP-1,2-diisoheptadecanoylglycerol <-> CMP + Diisoheptadecanoylphosphatidylglycerophosphate  (cytosol)

224. isoheptadecanoyl-Phosphatidylglycerophosphate phosphohydrolase, EC 3.1.3.27
   H2O + Diisoheptadecanoylphosphatidylglycerophosphate -> Phosphate + H+ + Diisoheptadecanoylphosphatidylglycerol  (cytosol)

225. anteisoheptadecanoyl-glycerol-3-phosphate O-acyltransferase, EC 2.3.1.15
   Glycerol-3-phosphate + fa12coa -> CoA + 1-anteisoheptadecanoyl-sn-glycerol 3-phosphate  (cytosol)

226. anteisoheptadecanoyl-1-acylglycerol-3-phosphate O-acyltransferase, EC 2.3.1.51
   fa12coa + 1-anteisoheptadecanoyl-sn-glycerol 3-phosphate -> H+ + CoA + 1,2-dianteisoheptadecanoyl-sn-glycerol 3-phosphate  (cytosol)

227. anteisoheptadecanoyl-phosphatidate cytidylyltransferase, EC 2.7.7.41
   CTP + 1,2-dianteisoheptadecanoyl-sn-glycerol 3-phosphate <-> PPi + H+ + CDP-1,2-dianteisoheptadecanoylglycerol  (cytosol)

228. anteisoheptadecanoyl-CDPdiacylglycerol:sn-glycerol-3-phosphate 3-phosphatidyltransferase, EC 2.7.8.5
   Glycerol-3-phosphate + CDP-1,2-dianteisoheptadecanoylglycerol <-> CMP + Dianteisoheptadecanoylphosphatidylglycerophosphate  (cytosol)

229. anteisoheptadecanoyl-Phosphatidylglycerophosphate phosphohydrolase, EC 3.1.3.27
   H2O + Dianteisoheptadecanoylphosphatidylglycerophosphate -> Phosphate + H+ + Dianteisoheptadecanoylphosphatidylglycerol  (cytosol)

230. ATP phosphohydrolase (polar-amino-acid-importing), EC 3.6.3.21
   H2O [cytosol] + ATP [cytosol] + L-Glycine [extracellular space] -> Phosphate [cytosol] + H+ [cytosol] + ADP [cytosol] + Glycine [cytosol]

231. glycine transport in/out via proton symport, EC 2.A.3.1.-
   H+ [extracellular space] + L-Glycine [extracellular space] <-> H+ [cytosol] + Glycine [cytosol]

232. Pyridoxal transport
   Pyridoxal [extracellular space] <-> Pyridoxal [cytosol]

233. deoxyadenosine transport
   5'-Deoxyadenosine [cytosol] <-> 5'-Deoxyadenosine [extracellular space]

234. folate ABC transporter
   H2O [cytosol] + ATP [cytosol] + Folate [extracellular space] -> Phosphate [cytosol] + H+ [cytosol] + ADP [cytosol] + Folate [cytosol]

235. methylene tetrahydrofolate reductase (bifurcating)
   2 NAD + 5-Methyltetrahydrofolate + 2 Reducedferredoxin <-> 2 NADH + 5-10-Methylenetetrahydrofolate + 2 Oxidizedferredoxin  (cytosol)

236. ATP:shikimate 3-phosphotransferase, EC 2.7.1.71
   ATP + Shikimate -> H+ + ADP + 3-phosphoshikimate  (cytosol)

237. 3-Dehydroquinate hydro-lyase, EC 4.2.1.10
   5-Dehydroquinate -> H2O + 3-Dehydroshikimate  (cytosol)

238. N-Ribosylnicotinamide:orthophosphate ribosyltransferase, EC 2.4.2.1
   Phosphate + N-Ribosylnicotinamide -> H+ + Ribose 1-phosphate + Nicotinamide  (cytosol)

239. L-glutamate 5-semialdehyde dehydratase (spontaneous)
   L-Glutamate5-semialdehyde -> H2O + H+ + 1-Pyrroline-5-carboxylate  (cytosol)

240. ATP:nicotinamide-nucleotide adenylyltransferase, EC 2.7.7.18
   ATP + Nicotinamide ribonucleotide <-> PPi + NAD  (cytosol)

241. ATP:pantothenate 4'-phosphotransferase, EC 2.7.1.33
   ATP + Pantetheine -> H+ + ADP + Phosphopantetheine  (cytosol)

242. rxn02260, EC 3.1.2.4
   H2O + 3-Hydroxypropanoyl-CoA -> 2 H+ + CoA + Hydracrylic acid  (cytosol)

243. (S)-3-Hydroxytetradecanoyl-CoA hydro-lyase, EC 4.2.1.74
   (S)-3-Hydroxytetradecanoyl-CoA <-> H2O + (2E)-Tetradecenoyl-CoA  (cytosol)

244. trans-Tetradec-2-enoyl-CoA reductase, EC 1.3.1.38
   H+ + NADPH + (2E)-Tetradecenoyl-CoA -> NADP + Myristoyl-CoA  (cytosol)

245. myristoyl-1-acylglycerol-3-phosphate O-acyltransferase, EC 2.3.1.51
   H+ + Myristoyl-CoA + 1-tetradecanoyl-sn-glycerol 3-phosphate -> CoA + 1,2-ditetradecanoyl-sn-glycerol 3-phosphate  (cytosol)

246. (S)-Hydroxyoctanoyl-CoA hydro-lyase, EC 4.2.1.74
   (S)-Hydroxyoctanoyl-CoA <-> H2O + (2E)-Octenoyl-CoA  (cytosol)

247. trans-Oct-2-enoyl-CoA reductase, EC 1.3.1.38
   H+ + NADPH + (2E)-Octenoyl-CoA -> NADP + Octanoyl-CoA  (cytosol)

248. cytochrome P450, CYP711 clan  [SP:A8ITR3_CHLRE], EC 1.14.14.1
   H2O + DNTP <-> H+ + H2S + Paraoxon  (cytosol)

249. h2s transport (periplasm)
   H+ [cytosol] + H2S [cytosol] <-> H+ [extracellular space] + H2S [extracellular space]

250. Thiosulfate transport in via proton symport
   H+ [extracellular space] + H2S2O3 [extracellular space] <-> H+ [cytosol] + H2S2O3 [cytosol]

251. CDPdiacylglycerol:sn-glycerol-3-phosphate 3-phosphatidyltransferase, EC 2.7.8.5
   Glycerol-3-phosphate + CDP-diacylglycerol <-> CMP + Phosphatidylglycerophosphate  (cytosol)

252. ATP:1,2-diacylglycerol 3-phosphotransferase, EC 2.7.1.107
   ATP + 1,2-Diacyl-sn-glycerol <-> ADP + 1,2-diacyl-sn-glycerol 3-phosphate  (cytosol)

253. rxn11992, EC 1.14.14.1
   O2 + Codeine + Reduced flavoprotein -> H2O + Formaldehyde + Morphine + Oxidized flavoprotein  (cytosol)

254. rxn12032, EC 1.14.14.1
   O2 + Morphine + Reduced flavoprotein -> H2O + Formaldehyde + Oxidized flavoprotein + Normorphine  (cytosol)

255. transport of dodecanoate [extraorganism-cytosol](secondary symport)
   H+ [extracellular space] + ddca [periplasm] <-> H+ [cytosol] + ddca [cytosol]

256. Fatty acid (dodecanoate) transport via facilitated irreversible diffusion (extracellular to periplasm)
   ddca [cytosol] <-> ddca [extracellular space]

257. Deoxyadenosine aminohydrolase, EC 3.5.4.4
   H2O + H+ + Deoxyadenosine -> NH3 + Deoxyinosine  (cytosol)

258. Z-farnesyl diphosphate synthase, EC 2.5.1.68
   H+ + Isopentenyldiphosphate + Geranyldiphosphate -> PPi + (2Z,6E)-Farnesyl diphosphate  (cytosol)

259. formate transport in via proton symport
   H+ [extracellular space] + Formate [extracellular space] <-> H+ [cytosol] + Formate [cytosol]

260. 2-Phosphoglycolate phosphohydrolase, EC 3.1.3.18
   H2O + 2-Phosphoglycolate -> Phosphate + Glycolate  (cytosol)

261. Glycolate:NADP+ oxidoreductase, EC 1.1.1.26
   NADP + Glycolate <-> H+ + Glyoxalate + NADPH  (cytosol)

262. S-adenosylmethionine permease SAM3
   H+ [extracellular space] + S-Adenosyl-L-methionine [extracellular space] <-> H+ [cytosol] + S-Adenosyl-L-methionine [cytosol]

263. S-Adenosyl-L-methionine:uroporphyrin-III C-methyltransferase, EC 2.1.1.107
   2 S-Adenosyl-L-methionine + UroporphyrinogenIII <-> H+ + 2 S-Adenosyl-homocysteine + Precorrin 2  (cytosol)

264. S-Adenosyl-L-homocysteine hydrolase, EC 3.3.1.1
   H2O + S-Adenosyl-homocysteine <-> Adenosine + Homocysteine  (cytosol)

265. ATP:adenosine 5'-phosphotransferase, EC 2.7.1.20, 2.7.1.74
   ATP + Adenosine -> H+ + ADP + AMP  (cytosol)

266. S-Adenosyl-L-methionine:uroporphyrin-III C-methyltransferase, EC 1.3.1.76
   NAD + Precorrin 2 -> 2 H+ + NADH + Sirohydrochlorin  (cytosol)

267. zinc transport via ABC system, EC 3.A.1.15.-, 7.2.2.s
   H2O [cytosol] + ATP [cytosol] + Zn2+ [extracellular space] -> Phosphate [cytosol] + H+ [cytosol] + ADP [cytosol] + Zn2+ [cytosol]
   Genes: QQQ96767_1 or QQQ97321_1 or QQQ97945_1

268. Zn2+-exporting ATPase, EC 3.6.3.5, 7.2.2.j
   H2O [cytosol] + ATP [cytosol] + Zn2+ [cytosol] -> Phosphate [cytosol] + H+ [cytosol] + ADP [cytosol] + Zn2+ [extracellular space]
   Genes: QQQ96767_1 or QQQ97321_1 or QQQ97945_1

269. zinc (Zn+2) transport out via proton antiport (periplasm)
   Zn2+ [cytosol] + 2 H+ [extracellular space] <-> 2 H+ [cytosol] + Zn2+ [extracellular space]
   Genes: QQQ97523_1 or QQQ97558_1

270. ATP phosphohydrolase (polar-amino-acid-importing), EC 3.6.3.21
   H2O [cytosol] + ATP [cytosol] + L-Lysine [extracellular space] -> Phosphate [cytosol] + H+ [cytosol] + ADP [cytosol] + L-Lysine [cytosol]
   Genes: QQQ97680_1 or QQQ97966_1 or QQQ97974_1

271. L-lysine transport out via proton antiport reversible
   L-Lysine [cytosol] + H+ [extracellular space] -> H+ [cytosol] + L-Lysine [extracellular space]
   Genes: QQQ96689_1 or QQQ97605_1

272. Lysine transporter
   L-Lysine [extracellular space] + H+ [extracellular space] <-> H+ [cytosol] + L-Lysine [cytosol]
   Genes: QQQ96689_1 or QQQ97605_1

273. ATP phosphohydrolase (polar-amino-acid-importing), EC 3.6.3.21, 3.A.1.3.-
   H2O [cytosol] + ATP [cytosol] + L-Arginine [extracellular space] -> Phosphate [cytosol] + H+ [cytosol] + ADP [cytosol] + L-Arginine [cytosol]
   Genes: QQQ97680_1 or QQQ97966_1 or QQQ97974_1

274. Arginine symporter
   L-Arginine [extracellular space] + H+ [extracellular space] <-> H+ [cytosol] + L-Arginine [cytosol]
   Genes: QQQ96122_1 or QQQ97605_1

275. L-arginine transport out via proton antiport (cytoplasm to periplasm)
   L-Arginine [cytosol] + H+ [extracellular space] -> H+ [cytosol] + L-Arginine [extracellular space]
   Genes: QQQ96122_1 or QQQ97605_1

276. ATP phosphohydrolase (polar-amino-acid-importing), EC 3.6.3.21, 7.4.2.1
   H2O [cytosol] + ATP [cytosol] + L-Glutamine [extracellular space] -> Phosphate [cytosol] + H+ [cytosol] + ADP [cytosol] + L-Glutamine [cytosol]
   Genes: QQQ97680_1 or QQQ97866_1 or QQQ97966_1 or QQQ97974_1

277. Na+ Glutamine symporter
   L-Glutamine [extracellular space] + Na+ [extracellular space] <-> L-Glutamine [cytosol] + Na+ [cytosol]
   Genes: QQQ97051_1

278. L-glutamine reversible transport via proton symport
   L-Glutamine [extracellular space] + H+ [extracellular space] <-> H+ [cytosol] + L-Glutamine [cytosol]
   Genes: QQQ97051_1

279. L-glutamine transport in via proton antiport (vacuolar)
   L-Glutamine [cytosol] + H+ [extracellular space] -> H+ [cytosol] + L-Glutamine [extracellular space]
   Genes: QQQ97051_1

280. ornithine transport via ABC system, EC 3.6.3.21
   H2O [cytosol] + ATP [cytosol] + Ornithine [extracellular space] -> Phosphate [cytosol] + H+ [cytosol] + ADP [cytosol] + Ornithine [cytosol]
   Genes: QQQ97680_1 or QQQ97974_1

281. Arginine permease
   Ornithine [extracellular space] + H+ [extracellular space] <-> H+ [cytosol] + Ornithine [cytosol]
   Genes: QQQ96122_1 or QQQ97605_1

282. ornithine mitochondrial transport via proton antiport
   Ornithine [cytosol] + H+ [extracellular space] -> H+ [cytosol] + Ornithine [extracellular space]
   Genes: QQQ96122_1 or QQQ97605_1

283. monosaccharide-transporting ATPase, EC 3.6.3.17
   H2O [cytosol] + ATP [cytosol] + D-Ribose [extracellular space] -> Phosphate [cytosol] + H+ [cytosol] + ADP [cytosol] + D-Ribose [cytosol]
   Genes: QQQ97767_1

284. D-ribose transport out via ABC system, EC 3.A.1.2.-
   H2O [cytosol] + ATP [cytosol] + D-Ribose [cytosol] -> Phosphate [cytosol] + H+ [cytosol] + ADP [cytosol] + D-Ribose [extracellular space]
   Genes: QQQ97767_1

285. ATP phosphohydrolase (polar-amino-acid-importing), EC 3.6.3.21
   H2O [cytosol] + ATP [cytosol] + L-Histidine [extracellular space] -> Phosphate [cytosol] + H+ [cytosol] + ADP [cytosol] + L-Histidine [cytosol]
   Genes: QQQ97680_1 or QQQ97866_1 or QQQ97966_1

286. HISt2
   L-Histidine [extracellular space] + H+ [extracellular space] <-> H+ [cytosol] + L-Histidine [cytosol]
   Genes: QQQ97605_1

287. L-histidine transport in via proton antiport (vacuolar)
   L-Histidine [cytosol] + H+ [extracellular space] -> H+ [cytosol] + L-Histidine [extracellular space]
   Genes: QQQ97605_1

288. Cobalt-ABC transport
   H2O [cytosol] + ATP [cytosol] + Co2+ [extracellular space] -> Phosphate [cytosol] + H+ [cytosol] + ADP [cytosol] + Co2+ [cytosol]
   Genes: QQQ95882_1 or QQQ96354_1 or QQQ97945_1

289. Cobalt (Co+2) ABC transporter (periplasm)
   H2O [cytosol] + ATP [cytosol] + Co2+ [cytosol] -> Phosphate [cytosol] + H+ [cytosol] + ADP [cytosol] + Co2+ [extracellular space]
   Genes: QQQ95882_1 or QQQ96354_1 or QQQ97945_1

290. cobalt (Co+2) transport out via proton antiport (periplasm)
   Co2+ [cytosol] + 2 H+ [extracellular space] <-> 2 H+ [cytosol] + Co2+ [extracellular space]
   Genes: QQQ96349_1 or QQQ97523_1 or QQQ97558_1

291. L-arabinose transport via ABC system
   H2O [cytosol] + ATP [cytosol] + L-Arabinose [extracellular space] -> Phosphate [cytosol] + H+ [cytosol] + ADP [cytosol] + L-Arabinose [cytosol]
   Genes: QQQ95675_1 or QQQ97767_1

292. L-arabinose transport via proton symport
   L-Arabinose [extracellular space] + H+ [extracellular space] <-> H+ [cytosol] + L-Arabinose [cytosol]
   Genes: QQQ97342_1 or QQQ97669_1

293. L-arabinose transport via proton antiport (periplasm)
   L-Arabinose [cytosol] + H+ [extracellular space] -> H+ [cytosol] + L-Arabinose [extracellular space]
   Genes: QQQ97342_1 or QQQ97669_1

294. nickel transport via ABC system, EC 3.6.3.24, 7.2.2.i
   H2O [cytosol] + ATP [cytosol] + Ni2+ [extracellular space] -> Phosphate [cytosol] + H+ [cytosol] + ADP [cytosol] + Ni2+ [cytosol]
   Genes: QQQ96354_1 or QQQ97945_1

295. Nickle (Ni+2) ABC transporter (periplasm)
   H2O [cytosol] + ATP [cytosol] + Ni2+ [cytosol] -> Phosphate [cytosol] + H+ [cytosol] + ADP [cytosol] + Ni2+ [extracellular space]
   Genes: QQQ96354_1 or QQQ97945_1

296. nickle (Ni+2) transport out via proton antiport (periplasm)
   Ni2+ [cytosol] + 2 H+ [extracellular space] <-> 2 H+ [cytosol] + Ni2+ [extracellular space]
   Genes: QQQ97523_1 or QQQ97558_1

297. ATP phosphohydrolase (polar-amino-acid-importing), EC 3.6.3.21
   H2O [cytosol] + ATP [cytosol] + L-Cysteine [extracellular space] -> Phosphate [cytosol] + H+ [cytosol] + ADP [cytosol] + L-Cysteine [cytosol]
   Genes: QQQ97663_1 or QQQ97974_1

298. L-cysteine export via ABC system (cytoplasm to periplasm)
   H2O [cytosol] + ATP [cytosol] + L-Cysteine [cytosol] -> Phosphate [cytosol] + H+ [cytosol] + ADP [cytosol] + L-Cysteine [extracellular space]
   Genes: QQQ97663_1 or QQQ97974_1

299. L-cysteine reversible transport via proton symport
   H+ [extracellular space] + L-Cysteine [extracellular space] <-> H+ [cytosol] + L-Cysteine [cytosol]
   Genes: QQQ97558_1

300. L-asparagine transport in via proton symport
   H+ [extracellular space] + L-Asparagine [extracellular space] <-> H+ [cytosol] + L-Asparagine [cytosol]
   Genes: QQQ96410_1

301. L-asparagine transport in via proton antiport (vacuolar)
   L-Asparagine [cytosol] + H+ [extracellular space] -> H+ [cytosol] + L-Asparagine [extracellular space]
   Genes: QQQ96410_1

302. L-asparagine transport via ABC system (periplasm), EC 3.6.3.21
   H2O [cytosol] + ATP [cytosol] + L-Asparagine [extracellular space] -> Phosphate [cytosol] + H+ [cytosol] + ADP [cytosol] + L-Asparagine [cytosol]
   Genes: QQQ97680_1 or QQQ97866_1 or QQQ97966_1

303. calcium efflux  via ABC system, EC 3.6.3.-, 3.6.3.8, 7.2.2.h
   H2O [cytosol] + ATP [cytosol] + Ca2+ [cytosol] -> Phosphate [cytosol] + H+ [cytosol] + ADP [cytosol] + Ca2+ [extracellular space]

304. calcium transport via ABC system, EC 3.6.3.-
   H2O [cytosol] + ATP [cytosol] + Ca2+ [extracellular space] -> Phosphate [cytosol] + H+ [cytosol] + ADP [cytosol] + Ca2+ [cytosol]

305. Cadmium-translocating P-type ATPase, EC 3.6.3.3, 3.6.3.46, 3.A.3.-.-
   H2O [cytosol] + ATP [cytosol] + Cd2+ [cytosol] -> Phosphate [cytosol] + H+ [cytosol] + ADP [cytosol] + Cd2+ [extracellular space]
   Genes: QQQ96767_1 or QQQ97170_1 or QQQ97945_1

306. cadmium (Cd+2) transport out via proton antiport (periplasm)
   H+ [extracellular space] + Cd2+ [cytosol] <-> H+ [cytosol] + Cd2+ [extracellular space]
   Genes: QQQ97523_1 or QQQ97558_1

307. cadmium transport in via ABC system
   H2O [cytosol] + ATP [cytosol] + Cd2+ [extracellular space] -> Phosphate [cytosol] + H+ [cytosol] + ADP [cytosol] + Cd2+ [cytosol]
   Genes: QQQ96767_1 or QQQ97170_1 or QQQ97945_1

308. Copper-transporting ATPase, EC 3.6.3.-, 3.6.3.4, 3.A.3.-.-
   H2O [cytosol] + ATP [cytosol] + Cu2+ [cytosol] -> Phosphate [cytosol] + H+ [cytosol] + ADP [cytosol] + Cu2+ [extracellular space]
   Genes: QQQ96767_1 or QQQ97492_1 or QQQ97945_1

309. copper transport out via proton antiport
   H+ [extracellular space] + Cu2+ [cytosol] <-> H+ [cytosol] + Cu2+ [extracellular space]
   Genes: QQQ97523_1 or QQQ97558_1

310. Copper transport via ABC system
   H2O [cytosol] + ATP [cytosol] + Cu2+ [extracellular space] -> Phosphate [cytosol] + H+ [cytosol] + ADP [cytosol] + Cu2+ [cytosol]
   Genes: QQQ96767_1 or QQQ97492_1 or QQQ97945_1

311. melibiose transport in via symport
   H+ [extracellular space] + Melibiose [extracellular space] <-> H+ [cytosol] + Melibiose [cytosol]
   Genes: QQQ97669_1

312. melibiose transport in via antiport (periplasm)
   H+ [extracellular space] + Melibiose [cytosol] -> H+ [cytosol] + Melibiose [extracellular space]
   Genes: QQQ97669_1

313. nitrite transport in via proton symport, reversible
   H+ [extracellular space] + Nitrite [extracellular space] <-> H+ [cytosol] + Nitrite [cytosol]
   Genes: QQQ95750_1

314. nitrite transport out via proton antiport
   Nitrite [cytosol] + H+ [extracellular space] -> H+ [cytosol] + Nitrite [extracellular space]
   Genes: QQQ95750_1

315. Lactose transport via proton aniport (periplasm)
   H+ [extracellular space] + LACT [cytosol] -> H+ [cytosol] + LACT [extracellular space]
   Genes: QQQ97669_1

316. Lactose transport via proton symport (periplasm)
   H+ [extracellular space] + LACT [extracellular space] <-> H+ [cytosol] + LACT [cytosol]
   Genes: QQQ97669_1